One subsystem of Gut microbiome atlas model msp_0910, a genome-scale metabolic model of Bifidobacterium catenulatum (metagenomic species pangenome msp_0910): 12 reactions.
The model file names no subsystems; reactions are grouped by the subsystem or pathway that their identifiers have in BiGG, VMH, KEGG or MetaCyc, so a group may be only a fragment of its pathway.

1. 3alpha,7alpha-Dihydroxy-5beta-cholestane:NAD+ oxidoreductase, EC 1.1.1.50, 1.1.1.53
   NADH + H+ + 7alpha-Hydroxy-5beta-cholestan-3-one => NAD + 5beta-Cholestane-3alpha,7alpha-diol  (cytosol)

2. 3alpha,7alpha-Dihydroxy-5beta-cholestane:NADP+ oxidoreductase, EC 1.1.1.50, 1.1.1.53
   NADPH + H+ + 7alpha-Hydroxy-5beta-cholestan-3-one => NADP + 5beta-Cholestane-3alpha,7alpha-diol  (cytosol)

3. 3alpha,7alpha,12alpha-Trihydroxy-5beta-cholestane:NAD+, EC 1.1.1.50, 1.1.1.53
   NADH + H+ + 7alpha,12alpha-Dihydroxy-5beta-cholestan-3-one => NAD + 3alpha,7alpha,12alpha-Trihydroxycoprostane  (cytosol)

4. 3alpha,7alpha,12alpha-Trihydroxy-5beta-cholestane:NADP+, EC 1.1.1.50, 1.1.1.53
   NADPH + H+ + 7alpha,12alpha-Dihydroxy-5beta-cholestan-3-one => NADP + 3alpha,7alpha,12alpha-Trihydroxycoprostane  (cytosol)

5. Taurocholate amidohydrolase, EC 3.5.1.24
   H2O + Taurocholate <=> Taurine + Cholate  (cytosol)

6. Choloyl-CoA:glycine N-choloyltransferase, EC 2.3.1.65
   Taurine + Choloyl-CoA => CoA + H+ + Taurocholate  (cytosol)

7. chenodeoxycholoyltaurine amidohydrolase, EC 3.5.1.24, 3.5.1.74
   H2O + Taurochenodeoxycholate <=> Taurine + Chenodiol  (cytosol)

8. 3alpha,7alpha-dihydroxy-5beta-cholanoyl-CoA:taurineN-choloyltransferase, EC 2.3.1.65
   Taurine + Chenodeoxycholoyl-CoA <=> CoA + Taurochenodeoxycholate  (cytosol)

9. Glycochenodeoxycholate amidohydrolase, EC 3.5.1.24
   H2O + Glycochenodeoxycholate <=> Glycine + Chenodiol  (cytosol)

10. Choloyl-CoA:glycine N-choloyltransferase, EC 2.3.1.65
   Glycine + Choloyl-CoA => CoA + H+ + Glycocholate  (cytosol)

11. Glycocholate amidohydrolase, EC 3.5.1.24
   H2O + Glycocholate <=> Glycine + Cholate  (cytosol)

12. 3alpha,7alpha-dihydroxy-5beta-cholanoyl-CoA:glycineN-choloyltransferase, EC 2.3.1.65
   Glycine + Chenodeoxycholoyl-CoA => CoA + Glycochenodeoxycholate  (cytosol)

Subsystem: Primary bile acid biosynthesis